# Biosynthesis of vancomycin group antibiotics - Streptomyces sp. BRB040
KEGG pathway stbr01055
Organism: Streptomyces sp. BRB040 (Prokaryotes > Bacteria > Actinomycetota > Streptomyces)
Genes are placed on KEGG's reference pathway by orthology. The organism may not use every step.
Only part of this genome's gene assignments is listed here.
Class: Metabolism > Metabolism of terpenoids and polyketides

Reactions
  dTDP-glucose => dTDP-4-oxo-6-deoxy-D-glucose. dTDP-glucose <=> dTDP-4-oxo-6-deoxy-D-glucose + H2O (R06513, EC 4.2.1.46). Catalysed by dTDP-glucose 4,6-dehydratase: ABDE16_35435.
